One subsystem of 1496.2747.PATRIC.KEGGprot.bhi (csbl/cdifficile_diet_interactions), a genome-scale metabolic model of an organism or community that the file does not name: 14 reactions and 21 genes.
The model file names no subsystems; reactions are grouped by the subsystem or pathway that their identifiers have in BiGG, VMH, KEGG or MetaCyc, so a group may be only a fragment of its pathway.
Gene identifiers with a prefix, such as abi:Aboo_1291, appear to be sequence matches in KEGG and can belong to other species.

reaction | equation | compartment | EC | gene rule | PMID
4-imidazolone-5-propanoate amidohydrolase | 4-Imidazolone-5-propanoate + H2O -> N-Formimino-L-glutamate | cytosol | 3.5.2.7 | abi:Aboo_1291 or tpk:JO40_03860 | -
5-Formiminotetrahydrofolate:L-glutamate N-formiminotransferase | 5-Formiminotetrahydrofolate + L-Glutamate <-> Tetrahydrofolate + N-Formimino-L-glutamate | cytosol | 2.1.2.5 | bbau:AEM51_01765 | -
Phosphoribosyladenosine Triphosphate:Pyrophosphate Phosphoribosyltransferase | ATP + PRPP -> Phosphoribosyl-ATP + PPi + H+ | cytosol | 2.4.2.17 | cdf:CD630_15470 or cdf:CD630_15480 | -
Phosphoribosyl-Atp Pyrophosphatase | H2O + Phosphoribosyl-ATP -> Phosphoribosyl-AMP + PPi + 2 H+ | cytosol | 3.6.1.31 | cdf:CD630_15540 | -
1-(5-phospho-D-ribosyl)-AMP 1,6-hydrolase | H2O + Phosphoribosyl-AMP <-> phosphoribosylformiminoaicar-phosphate | cytosol | 3.5.4.19 | cdf:CD630_15540 | -
1-(5-Phosphoribosyl)-5-[(5-Phosphoribosylamino)Methylideneamino]Imidazole-4-Carboxamide Ketol-Isomerase | phosphoribosylformiminoaicar-phosphate <-> phosphoribulosylformimino-AICAR-phosphate | cytosol | 5.3.1.16 | cdf:CD630_15520 | -
GLUTAMIDOTRANS-RXN | phosphoribulosylformimino-AICAR-phosphate + L-Glutamine -> D-erythro-imidazol-glycerol-phosphate + AICAR + L-Glutamate + H+ | cytosol | 2.4.2.-, 4.1.3.-, 4.3.2.10 | cdf:CD630_15530 or cdf:CD630_15510 | -
5-Amino-2-oxopentanoate:2-oxoglutarate aminotransferase | imidazole acetol-phosphate + L-Glutamate <-> L-histidinol-phosphate + 2-Oxoglutarate | cytosol | 2.6.1.9 | cdf:CD630_15490 or tep:TepRe1_2041 or cdf:CD630_22000 | -
HISTIDPHOS-RXN | H2O + L-histidinol-phosphate -> L-Histidinol + Phosphate | cytosol | 3.1.3.15 | ert:EUR_24750 or cdf:CD630_21910 or cdf:CD630_10690 or meku:HUW50_06775 or pste:PSTEL_21570 or cdf:CD630_07370 | -
Histidinol dehydrogenase | NAD + L-Histidinol <-> NADH + H+ + L-Histidinal | cytosol | 1.1.1.23 | cdf:CD630_15820 | -
Histidinal dehydrogenase | L-Histidinal + H2O + NAD <-> L-Histidine + NADH + 2 H+ | cytosol | 1.1.1.23 | cdf:CD630_15820 | -
D-erythro-1-(Imidazol-4-yl)glycerol 3-phosphate hydro-lyase | D-erythro-imidazol-glycerol-phosphate -> H2O + imidazole acetol-phosphate | cytosol | 4.2.1.19 | cdf:CD630_15500 | -
Imidazole acetaldehyde:NAD+ oxidoreductase | Imidazole acetaldehyde + H2O + NAD <-> 4-Imidazoleacetate + NADH + 2 H+ | cytosol | 1.2.1.3 | cdf:CD630_22060 | -
4,5-Dihydro-4-oxo-5-imidazolepropanoate hydro-lyase | 4-Imidazolone-5-propanoate <-> Urocanate + H2O | cytosol | 4.2.1.49 | - | -

Genes: abi:Aboo_1291, tpk:JO40_03860, cdf:CD630_15490, tep:TepRe1_2041, cdf:CD630_22000, cdf:CD630_15470, cdf:CD630_15480, ert:EUR_24750, cdf:CD630_21910, cdf:CD630_10690, meku:HUW50_06775, pste:PSTEL_21570, cdf:CD630_07370, bbau:AEM51_01765, cdf:CD630_15530, cdf:CD630_15510, cdf:CD630_15500, cdf:CD630_15520, cdf:CD630_15540, cdf:CD630_15820, cdf:CD630_22060

Subsystem: Histidine metabolism